# Microbial metabolism in diverse environments - Orientia tsutsugamushi Boryong
KEGG pathway ots01120
Organism: Orientia tsutsugamushi Boryong (Prokaryotes > Bacteria > Alphaproteobacteria > Orientia)
Derived from the reference map by orthology, which does not show that the pathway is active here.
Class: Pathway map

Reactions:
Succinate <=> Fumarate. Quinone + Succinate <=> Hydroquinone + Fumarate (R02164, EC 1.3.5.1). Catalysed by succinate dehydrogenase flavoprotein subunit: sdhA (OTBS_1698); succinate dehydrogenase iron-sulfur subunit: sdhB (OTBS_1699); succinate dehydrogenase cytochrome b subunit: sdhC (OTBS_1696); succinate dehydrogenase membrane anchor subunit: sdhD (OTBS_1697).
Fumarate <=> (S)-Malate. (S)-Malate <=> Fumarate + H2O (R01082, EC 4.2.1.2). Catalysed by fumarate hydratase, class II: fumC (OTBS_0663).
Pyruvate <=> Phosphoenolpyruvate. ATP + Pyruvate + Orthophosphate <=> AMP + Phosphoenolpyruvate + Diphosphate (R00206, EC 2.7.9.1). Catalysed by pyruvate, orthophosphate dikinase: ppdK (OTBS_0767).
Oxaloacetate <=> (S)-Malate. (S)-Malate + NAD+ <=> Oxaloacetate + NADH + H+ (R00342, EC 1.1.1.37). Catalysed by malate dehydrogenase: mdh (OTBS_1845).
Succinate <=> Succinyl-CoA. ATP + Succinate + CoA <=> ADP + Orthophosphate + Succinyl-CoA (R00405, EC 6.2.1.5). Catalysed by succinyl-CoA synthetase alpha subunit: sucD (OTBS_0150); succinyl-CoA synthetase beta subunit: sucC (OTBS_0151).
2-Oxoglutarate <=> Isocitrate. Isocitrate + NADP+ <=> 2-Oxoglutarate + CO2 + NADPH + H+ (R00267, EC 1.1.1.42). Catalysed by isocitrate dehydrogenase: icd (OTBS_0842).
Isocitrate <=> Oxalosuccinate. Isocitrate + NADP+ <=> Oxalosuccinate + NADPH + H+ (R01899, EC 1.1.1.42). Catalysed by isocitrate dehydrogenase: icd.
Oxalosuccinate <=> 2-Oxoglutarate. Oxalosuccinate <=> 2-Oxoglutarate + CO2 (R00268, EC 1.1.1.42). Catalysed by isocitrate dehydrogenase: icd.
3-Phospho-D-glycerate <=> 3-Phospho-D-glyceroyl phosphate. ATP + 3-Phospho-D-glycerate <=> ADP + 3-Phospho-D-glyceroyl phosphate (R01512, EC 2.7.2.3). Catalysed by phosphoglycerate kinase: OTBS_0951.
3-Phospho-D-glyceroyl phosphate <=> D-Glyceraldehyde 3-phosphate. D-Glyceraldehyde 3-phosphate + Orthophosphate + NAD+ <=> 3-Phospho-D-glyceroyl phosphate + NADH + H+ (R01061, EC 1.2.1.12). Catalysed by glyceraldehyde 3-phosphate dehydrogenase (phosphorylating): gap (OTBS_0952).
D-Glyceraldehyde 3-phosphate <=> Glycerone phosphate (R01015, EC 5.3.1.1). Catalysed by triosephosphate isomerase (TIM): tpiA (OTBS_0140).
D-Ribose 5-phosphate <=> D-Ribulose 5-phosphate (R01056, EC 5.3.1.6). Catalysed by ribose 5-phosphate isomerase B: lacA (OTBS_0684).
Glycine <=> L-Serine. 5,10-Methylenetetrahydrofolate + Glycine + H2O <=> Tetrahydrofolate + L-Serine (R00945, EC 2.1.2.1). Catalysed by glycine hydroxymethyltransferase: glyA (OTBS_0253).
10-Formyltetrahydrofolate <=> 5,10-Methenyltetrahydrofolate. 5,10-Methenyltetrahydrofolate + H2O <=> 10-Formyltetrahydrofolate + H+ (R01655, EC 3.5.4.9). Catalysed by methylenetetrahydrofolate dehydrogenase (NADP+) / methenyltetrahydrofolate cyclohydrolase: folD (OTBS_1842).
5,10-Methenyltetrahydrofolate <=> 5,10-Methylenetetrahydrofolate. 5,10-Methylenetetrahydrofolate + NADP+ <=> 5,10-Methenyltetrahydrofolate + NADPH (R01220, EC 1.5.1.5). Catalysed by methylenetetrahydrofolate dehydrogenase (NADP+) / methenyltetrahydrofolate cyclohydrolase: folD.
(2R)-3-Sulfolactate <=> 3-Sulfopyruvate. (2R)-3-Sulfolactate + NAD+ <=> 3-Sulfopyruvate + NADH + H+ (R07136, EC 1.1.1.37). Catalysed by malate dehydrogenase: mdh.
L-Aspartate <=> 4-Phospho-L-aspartate. ATP + L-Aspartate <=> ADP + 4-Phospho-L-aspartate (R00480, EC 2.7.2.4). Catalysed by aspartate kinase: lysC (OTBS_1537).
4-Phospho-L-aspartate <=> L-Aspartate 4-semialdehyde. L-Aspartate 4-semialdehyde + Orthophosphate + NADP+ <=> 4-Phospho-L-aspartate + NADPH + H+ (R02291, EC 1.2.1.11). Catalysed by aspartate-semialdehyde dehydrogenase: asd (OTBS_1798).
Pyruvate <=> Acetyl-CoA. Pyruvate + CoA + NAD+ <=> Acetyl-CoA + CO2 + NADH + H+ (R00209, EC 1.2.1.104). Catalysed by dihydrolipoyl dehydrogenase: lpdA (OTBS_0019); pyruvate dehydrogenase E2 component (dihydrolipoyllysine-residue acetyltransferase): OTBS_1347.
L-Glutamate <=> 2-Oxoglutarate. L-Glutamate + NAD+ + H2O <=> 2-Oxoglutarate + Ammonia + NADH + H+ (R00243, EC 1.4.1.2). Catalysed by glutamate dehydrogenase: OTBS_2150.
2-Oxoglutarate <=> Succinyl-CoA. 2-Oxoglutarate + CoA + NAD+ <=> Succinyl-CoA + CO2 + NADH + H+ (R08549, EC 1.2.1.105). Catalysed by 2-oxoglutarate dehydrogenase E1 component: sucA (OTBS_1490); dihydrolipoyl dehydrogenase: lpdA; 2-oxoglutarate dehydrogenase E2 component (dihydrolipoamide succinyltransferase): sucB (OTBS_1491).
L-Glutamate <=> L-Glutamyl-tRNA(Glu). tRNA(Glu) + L-Glutamate + ATP <=> L-Glutamyl-tRNA(Glu) + Diphosphate + AMP (R05578, EC 6.1.1.17). Catalysed by glutamyl-tRNA synthetase: gltX (OTBS_0573), gltX (OTBS_1957).
5-Aminolevulinate <=> Porphobilinogen. 2 5-Aminolevulinate <=> Porphobilinogen + 2 H2O (R00036, EC 4.2.1.24). Catalysed by porphobilinogen synthase: hemB (OTBS_1224).
Porphobilinogen <=> Hydroxymethylbilane. 4 Porphobilinogen + H2O <=> Hydroxymethylbilane + 4 Ammonia (R00084, EC 2.5.1.61). Catalysed by hydroxymethylbilane synthase: hemC (OTBS_0843).
L-Serine <=> 5,10-Methylenetetrahydromethanopterin. L-Serine + 5,6,7,8-Tetrahydromethanopterin <=> 5,10-Methylenetetrahydromethanopterin + Glycine + H2O (R09099, EC 2.1.2.1). Catalysed by glycine hydroxymethyltransferase: glyA.
4-Hydroxybenzoate <=> Phenol. 4-Hydroxybenzoate <=> Phenol + CO2 (R01238, EC 4.1.1.61). Catalysed by flavin prenyltransferase: ubiX (OTBS_0331).
L-Aspartate 4-semialdehyde <=> (2S,4S)-4-Hydroxy-2,3,4,5-tetrahydrodipicolinate. L-Aspartate 4-semialdehyde + Pyruvate <=> (2S,4S)-4-Hydroxy-2,3,4,5-tetrahydrodipicolinate + H2O (R10147, EC 4.3.3.7). Catalysed by 4-hydroxy-tetrahydrodipicolinate synthase: dapA (OTBS_0393).
Ammonia <=> L-Glutamine. ATP + L-Glutamate + Ammonia <=> ADP + Orthophosphate + L-Glutamine (R00253, EC 6.3.1.2). Catalysed by glutamine synthetase: glnA (OTBS_1575).
N-Succinyl-LL-2,6-diaminoheptanedioate <=> LL-2,6-Diaminoheptanedioate. N-Succinyl-LL-2,6-diaminoheptanedioate + H2O <=> Succinate + LL-2,6-Diaminoheptanedioate (R02734, EC 3.5.1.18). Catalysed by succinyl-diaminopimelate desuccinylase: dapE (OTBS_0555).
D-Allose 6-phosphate <=> D-Allulose 6-phosphate (R09030, EC 5.3.1.6). Catalysed by ribose 5-phosphate isomerase B: lacA.
2,3,4,5-Tetrahydrodipicolinate <=> (2S,4S)-4-Hydroxy-2,3,4,5-tetrahydrodipicolinate. 2,3,4,5-Tetrahydrodipicolinate + NAD+ + H2O <=> (2S,4S)-4-Hydroxy-2,3,4,5-tetrahydrodipicolinate + NADH + H+ (R04198, EC 1.17.1.8). Catalysed by 4-hydroxy-tetrahydrodipicolinate reductase: dapB (OTBS_0446).
2,3,4,5-Tetrahydrodipicolinate <=> (2S,4S)-4-Hydroxy-2,3,4,5-tetrahydrodipicolinate. 2,3,4,5-Tetrahydrodipicolinate + NADP+ + H2O <=> (2S,4S)-4-Hydroxy-2,3,4,5-tetrahydrodipicolinate + NADPH + H+ (R04199, EC 1.17.1.8). Catalysed by 4-hydroxy-tetrahydrodipicolinate reductase: dapB.
2,3,4,5-Tetrahydrodipicolinate <=> N-Succinyl-2-L-amino-6-oxoheptanedioate. Succinyl-CoA + 2,3,4,5-Tetrahydrodipicolinate + H2O <=> CoA + N-Succinyl-2-L-amino-6-oxoheptanedioate (R04365, EC 2.3.1.117). Catalysed by 2,3,4,5-tetrahydropyridine-2,6-dicarboxylate N-succinyltransferase: dapD (OTBS_0115).

Other genes on the map:
fdxB (OTBS_1101): ferredoxin-like iron-sulfur cluster-binding protein [K04755]

Related pathways:
Glycolysis / Gluconeogenesis; Citrate cycle (TCA cycle); Fructose and mannose metabolism; Purine metabolism; Glycine, serine and threonine metabolism; Lysine biosynthesis; Lysine degradation; Inositol phosphate metabolism; Pyruvate metabolism; Glyoxylate and dicarboxylate metabolism; Methane metabolism; Carbon fixation by Calvin cycle; Other carbon fixation pathways; Nicotinate and nicotinamide metabolism; Nitrogen metabolism
